One subsystem of Path2Models BMID000000141872, a genome-scale metabolic model of Burkholderia sp. YI23: 3 reactions and 7 genes.
The model assigns no subsystems; reactions are grouped by the KEGG pathway of their KEGG reaction, so a group may be only a fragment of its pathway. Arrows are two-way because the pipeline did not curate directions.

1. Glutathione: 15-HPETE oxidoreductase, EC 1.11.1.9
   15(S)-HPETE(1-) + 2 glutathione <-> glutathione disulfide(2-) + H2O + 15(S)-HETE(1-)  (intracellular)
   Genes: BYI23_A010440

2. Glutathione: 5-HPETE oxidoreductase, EC 1.11.1.9
   2 glutathione + 5(S)-HPTE <-> glutathione disulfide(2-) + H2O + 5-hydroxy-6E,8Z,11Z,14Z-icosatetraenoate  (intracellular)
   Genes: BYI23_A010440

3. (5-Glutamyl)-peptide:amino-acid 5-glutamyltransferase, EC 2.3.2.2
   H(+) + an L-amino acid + leukotriene C4 <-> 5-L-glutamyl amino acid + leukotriene D4  (intracellular)
   Genes: BYI23_A004130 or BYI23_B004880 or BYI23_C001480 or BYI23_C002250 or BYI23_C004060 or BYI23_D000560

Genes: BYI23_A010440, BYI23_A004130, BYI23_B004880, BYI23_C001480, BYI23_C002250, BYI23_C004060, BYI23_D000560

Subsystem: Arachidonic acid metabolism